Bifidobacterium longum infantis ATCC 15697 (SysBioengLab/iLR578): Pyruvate metabolism
Organism: Bifidobacterium longum subsp. infantis
13 reactions and 13 genes.

1. aldehyde dehydrogenase (aminoacetaldehyde, nad[c]), EC 1.2.1.3
   Aminoacetaldehyde + H2O + NAD+ ⇌ Glycine + 2 H+ + NADH  (cytosol)
   Genes: Blon_1961

2. acetaldehyde dehydrogenase (acetylating), EC 1.2.1.10
   acetaldehyde + CoA + NAD+ ⇌ Acetyl-CoA + H+ + NADH  (cytosol)
   Genes: Blon_2241
   KEGG R00228

3. Acetyl-CoA:carbon-dioxide ligase (ADP-forming), EC 6.4.1.2
   Acetyl-CoA + Carboxybiotin-carboxyl-carrier protein → Holocarboxylase (biotin covalent bound to Lys residue of apoC) + Malonyl-CoA  (cytosol)
   Genes: Blon_2285

4. phosphotransacetylase, EC 2.3.1.8
   Acetyl-CoA + phosphate ⇌ Acetyl phosphate + CoA  (cytosol)
   Genes: Blon_1730
   KEGG R00230

5. acetate kinase, EC 2.7.2.1
   acetate + ATP ⇌ Acetyl phosphate + ADP  (cytosol)
   Genes: Blon_1731
   KEGG R00315

6. acylphosphatase (2), EC 3.6.1.7
   Acetyl phosphate + H2O → acetate + H+ + phosphate  (cytosol)
   Genes: Blon_0799

7. 2-Oxogluterate synthase, EC 1.2.4.2, 1.8.1.4, 2.3.1.61
   CO2 + NADH + Succinyl-CoA → 2-Oxoglutarate + CoA + NAD+  (cytosol)
   Genes: Blon_1891

8. alcohol dehydrogenase (glycerol), EC 1.1.1.1
   D-Glyceraldehyde + H+ + NADH ⇌ Glycerol + NAD+  (cytosol)
   Genes: Blon_2241
   KEGG R01036

9. L-Lactate dehydrogenase (ubiquinone), EC 1.1.2.3
   (S)-lactate + Ubiquinone-8 → pyruvate + Ubiquinol-8  (cytosol)
   Genes: Blon_1090 or Blon_0840

10. L-Lactate dehydrogenase, reversible, EC 1.1.2.3
   2 Ferricytochrome c + (S)-lactate ⇌ 2 Ferrocytochrome C + 2 H+ + pyruvate  (cytosol)
   Genes: Blon_1090 or Blon_0840

11. pyruvate formate lyase, EC 2.3.1.54
   CoA + pyruvate → Acetyl-CoA + Formate  (cytosol)
   Genes: Blon_1714 and Blon_1715
   KEGG R00212

12. L-Lactate dehydrogenase (menaquinone), EC 1.1.2.3
   (S)-lactate + Menaquinone 8 → Menaquinol 8 + pyruvate  (cytosol)
   Genes: Blon_1090 or Blon_0840

13. phosphoenolpyruvate carboxylase, reversible, EC 4.1.1.31
   H+ + Oxaloacetate + phosphate ⇌ CO2 + H2O + Phosphoenolpyruvate  (cytosol)
   Genes: Blon_0052 or Blon_0059

Genes: Blon_1961, Blon_2241, Blon_2285, Blon_1731, Blon_0799, Blon_1891, Blon_1090, Blon_0840, Blon_1714, Blon_1715, Blon_0052, Blon_0059, Blon_1730